Pentose phosphate pathway in Wolbachia endosymbiont of Drosophila simulans wHa
Subsystem of Path2Models BMID000000142463, a genome-scale metabolic model of Wolbachia endosymbiont of Drosophila simulans wHa. It holds 8 reactions and 5 genes.
The model assigns no subsystems; reactions are grouped by the KEGG pathway of their KEGG reaction, so a group may be only a fragment of its pathway. Arrows are two-way because the pipeline did not curate directions.

1. D-Fructose-1,6-bisphosphate 1-phosphohydrolase (MNXR39683_i), EC 3.1.3.11
   H2O + D-fructofuranose 1,6-bisphosphate(4-) <-> beta-D-fructofuranose 6-phosphate(2-) + phosphate  (intracellular)
   Genes: wHa_05850

2. D-Fructose 6-phosphate:D-glyceraldehyde-3-phosphate glycolaldehyde transferase (MNXR35646_i), EC 2.2.1.1
   D-xylulose 5-phosphate(2-) + D-erythrose 4-phosphate(2-) <-> D-glyceraldehyde 3-phosphate + beta-D-fructofuranose 6-phosphate(2-)  (intracellular)
   Genes: wHa_04640

3. Sedoheptulose-7-phosphate:D-glyceraldehyde-3-phosphate glycolaldehyde transferase (MNXR56324_i), EC 2.2.1.1
   sedoheptulose 7-phosphate(2-) + D-glyceraldehyde 3-phosphate <-> D-xylulose 5-phosphate(2-) + D-ribose 5-phosphate  (intracellular)
   Genes: wHa_04640

4. ATP:D-ribose-5-phosphate diphosphotransferase (MNXR55861_i), EC 2.7.6.1
   H(+) + AMP + 5-phosphoribosyl diphosphate <-> ATP + D-ribose 5-phosphate  (intracellular)
   Genes: wHa_00280

5. D-Ribulose-5-phosphate 3-epimerase (MNXR4653_i), EC 5.1.3.1
   D-xylulose 5-phosphate(2-) <-> D-ribulose 5-phosphate(2-)  (intracellular)
   Genes: wHa_06030

6. sedoheptulose-7-phosphate:D-glyceraldehyde-3-phosphate glyceronetransferase (MNXR35645_i), EC 2.2.1.2
   D-erythrose 4-phosphate(2-) + beta-D-fructofuranose 6-phosphate(2-) <-> sedoheptulose 7-phosphate(2-) + D-glyceraldehyde 3-phosphate  (intracellular)
   Genes: wHa_04370

7. ATP:D-fructose-6-phosphate 1-phosphotransferase (MNXR39694_i), EC 2.7.1.11
   H(+) + D-fructofuranose 1,6-bisphosphate(4-) + ADP <-> ATP + beta-D-fructofuranose 6-phosphate(2-)  (intracellular)
   Genes: wHa_05850

8. ADP:D-fructose-6-phosphate 1-phosphotransferase (MNXR39702_i), EC 2.7.1.146
   H(+) + AMP + D-fructofuranose 1,6-bisphosphate(4-) <-> ADP + beta-D-fructofuranose 6-phosphate(2-)  (intracellular)
   Genes: wHa_05850